Lactobacillus sp. UMNPBX9 (Tjmoutinho/Lactobacillus): Exchange and demand reactions
Organism: Lactobacillus sp. UMNPBX9
90 reactions.

Boundary reactions, extracellular, both ways: H+; L-methionine R-oxide; Pb; Glycine; L-alanylglycine; ala-L-Thr-L; ala-L-glu-L; Salicin; Cd2+; GLUM; D-Fructose; H2O; L-Glutamate; Na+; Cu2+; Glycerol-3-phosphate; D-Mannitol; Cys-Gly; GLCN; NH3; Maltose; Glycerol; Gly-Met; Phosphate; L-Methionine; Zn2+; ala-L-asp-L; Sucrose; Dulcose; Gly-Phe; D-Serine; L-Serine; D-Methionine; N-Acetyl-D-glucosamine; Butyro-betaine; Gly-Cys; Ursin; XAN; Gly-Gln; Riboflavin; Sorbitol; D-Alanine; Mg; L-Malate; D-Mannose; L-Lysine; BET; Gly-Tyr; fe3; Mn2+; Co2+; ARSENOBETAINE; L-Methionine S-oxide; 2-Oxoglutarate; Hg2+; Ala-Leu; gly-asp-L; D-Glucose; TRHL; HYXN; crotonobetaine; gly-pro-L; Gly-Leu; BIOT; O2; gly-glu-L; Ala-Gln; Uracil; met-L-ala-L; gly-asn-L; K+; Ala-His; CELB; CO2; L-Isoleucine; L-Tryptophan; PAN; Nicotinamide ribonucleotide; L-Valine; Sulfate; Heme; Folate; Cl-; Thiamin; Lanosterol; Menaquinone 7; ocdca; Ca2+; Spermidine.

Boundary reactions, cytosol, both ways: Biomass.